AGORA 1.03 Collinsella aerofaciens ATCC 25986: Nucleotide interconversion
Organism: Collinsella aerofaciens ATCC 25986
51 reactions and 20 genes.

1. adenine deaminase (ADD), EC 3.5.4.2
   Adenine + H2O + H+ => Hypoxanthine + Ammonium  (cytosol)
   Genes: 411903.6.peg.1196

2. hypoxanthine dehydrogenase (HXAND), EC 1.17.1.4
   H2O + Hypoxanthine + NAD+ => H+ + NADH + Xanthine  (cytosol)
   Genes: 411903.6.peg.996

3. Adenylate Kinase (ADK1), EC 2.7.4.3
   AMP + ATP <=> 2 ADP  (cytosol)
   Genes: 411903.6.peg.1181

4. Adentylate Kinase (GTP) (ADK3), EC 2.7.4.10, 2.7.4.4
   AMP + GTP <=> ADP + GDP  (cytosol)
   Genes: 411903.6.peg.1181

5. ADPribose Diphosphatase (ADPRDP), EC 3.6.1.13
   ADPribose + H2O => AMP + 2 H+ + alpha-D-Ribose 5-phosphate  (cytosol)
   Genes: 411903.6.peg.1677

6. Adenylosuccinate Synthase (ADSS), EC 6.3.4.4
   L-aspartate(1-) + GTP + IMP => N6-(1,2-Dicarboxyethyl)-AMP + GDP + 2 H+ + phosphate  (cytosol)
   Genes: 411903.6.peg.1679

7. 3, 5-Bisphosphate Nucleotidase (BPNT), EC 3.1.3.7, 3.1.3.97
   H2O + adenosine 3,5-bismonophosphate(4-) => AMP + phosphate  (cytosol)

8. Cytidylate Kinase (CMP) (CYTK1), EC 2.7.4.14, 2.7.4.25
   ATP + CMP <=> ADP + CDP  (cytosol)
   Genes: 411903.6.peg.1650 or 411903.6.peg.1855

9. adenylate kinase (CTP) (ADK5)
   AMP + CTP <=> ADP + CDP  (cytosol)
   Genes: 411903.6.peg.1181

10. Nucleoside-Diphosphate Kinase (ATP:CDP) (NDPK3), EC 2.7.4.6
   ATP + CDP <=> ADP + CTP  (cytosol)
   Genes: 411903.6.peg.211

11. ribonucleoside-triphosphate reductase (CTP) (RNTR3), EC 1.17.4.2
   CTP + Reduced thioredoxin => dCTP + H2O + Oxidized thioredoxin  (cytosol)
   Genes: 411903.6.peg.428

12. adenylate kinase (dCTP) (ADK8)
   AMP + dCTP <=> ADP + dCDP  (cytosol)
   Genes: 411903.6.peg.1181

13. Cytidylate Kinase (dCMP) (CYTK2), EC 2.7.4.13, 2.7.4.14, 2.7.4.25
   ATP + dCMP <=> ADP + dCDP  (cytosol)
   Genes: 411903.6.peg.1650 or 411903.6.peg.1855

14. Nucleoside-Diphosphate Kinase (ATP:dCDP) (NDPK7), EC 2.7.4.6
   ATP + dCDP <=> ADP + dCTP  (cytosol)
   Genes: 411903.6.peg.211

15. Deoxyguanylate Kinase (dGMP:ATP) (DGK1), EC 2.7.4.12, 2.7.4.13, 2.7.4.8
   ATP + dGMP <=> ADP + dGDP  (cytosol)
   Genes: 411903.6.peg.1786 or 411903.6.peg.1933

16. adenylate kinase (dGTP) (ADK9)
   AMP + dGTP <=> ADP + dGDP  (cytosol)
   Genes: 411903.6.peg.1181

17. Nucleoside-Diphosphate Kinase (ATP:dGDP) (NDPK5), EC 2.7.4.6
   ATP + dGDP <=> ADP + dGTP  (cytosol)
   Genes: 411903.6.peg.211

18. Nucleoside triphosphate tripolyhydrolase (NTPTP1), EC 3.1.5.1
   dGTP + H2O => Deoxyguanosine + triphosphate(5-)  (cytosol)
   Genes: 411903.6.peg.76

19. adenylate kinase (Inorganic triphosphate) (ADK2), EC 2.7.4.3
   AMP + triphosphate(5-) <=> ADP + Diphosphate  (cytosol)
   Genes: 411903.6.peg.1181

20. IMP Dehydrogenase (IMPD), EC 1.1.1.205
   H2O + IMP + NAD+ => H+ + NADH + Xanthosine 5-phosphate  (cytosol)
   Genes: 411903.6.peg.116

21. GMP Synthase (GMPS2), EC 6.3.5.2
   ATP + L-glutamine + H2O + Xanthosine 5-phosphate => AMP + L-glutamate(1-) + GMP + 2 H+ + Diphosphate  (cytosol)
   Genes: 411903.6.peg.635

22. Guanylate Kinase (GMP:ATP) (GK1), EC 2.7.4.8
   ATP + GMP <=> ADP + GDP  (cytosol)
   Genes: 411903.6.peg.1786 or 411903.6.peg.1933

23. guanylate kinase (GMPdATP) (GK2), EC 2.7.4.8
   dATP + GMP <=> dADP + GDP  (cytosol)
   Genes: 411903.6.peg.1786 or 411903.6.peg.1933

24. adenylate kinase (dATP) (ADK7)
   AMP + dATP <=> ADP + dADP  (cytosol)
   Genes: 411903.6.peg.1181

25. Nucleoside-Diphosphate Kinase (ATP:dADP) (NDPK8), EC 2.7.4.6
   ATP + dADP <=> ADP + dATP  (cytosol)
   Genes: 411903.6.peg.211

26. ATP:AMP Phosphotransferase Ec:2.7.4.11 (r0345)
   ATP + dAMP(2-) <=> ADP + dADP  (cytosol)
   Genes: 411903.6.peg.1181

27. 5-Nucleotidase (GMP) (NTD9), EC 3.1.3.5
   GMP + H2O => Guanosine + phosphate  (cytosol)
   Genes: 411903.6.peg.932

28. Guanosine ribohydrolase (GNNUC), EC 3.2.2.1, 3.2.2.8
   Guanosine + H2O => Guanine + D-ribose  (cytosol)
   Genes: 411903.6.peg.2076

29. 5-Nucleotidase (XMP) (NTD10), EC 3.1.3.5
   H2O + Xanthosine 5-phosphate => phosphate + xanthosine  (cytosol)
   Genes: 411903.6.peg.932

30. Xanthosine hydrolase (XTSNH), EC 3.2.2.1
   H2O + xanthosine => D-ribose + Xanthine  (cytosol)
   Genes: 411903.6.peg.2076

31. Inosine hydrolase (INSH), EC 3.2.2.1, 3.2.2.2, 3.2.2.8
   H2O + Inosine => Hypoxanthine + D-ribose  (cytosol)
   Genes: 411903.6.peg.2076

32. Nucleoside-Diphosphate Kinase (ATP:GDP) (NDPK1), EC 2.7.4.6
   ATP + GDP <=> ADP + GTP  (cytosol)
   Genes: 411903.6.peg.211

33. Nucleoside-Diphosphate Kinase (ATP:UDP) (NDPK2), EC 2.7.4.6
   ATP + UDP <=> ADP + UTP  (cytosol)
   Genes: 411903.6.peg.211

34. CTP Synthase (NH3) (CTPS1), EC 6.3.4.2
   ATP + Ammonium + UTP => ADP + CTP + 2 H+ + phosphate  (cytosol)
   Genes: 411903.6.peg.308

35. ribonucleoside-triphosphate reductase (UTP) (RNTR4), EC 1.17.4.2
   Reduced thioredoxin + UTP => dUTP + H2O + Oxidized thioredoxin  (cytosol)
   Genes: 411903.6.peg.428

36. adenylate kinase (dUTP) (ADK11)
   AMP + dUTP <=> ADP + dUDP  (cytosol)
   Genes: 411903.6.peg.1181

37. Nucleoside-Diphosphate Kinase (ATP:dUDP) (NDPK6), EC 2.7.4.6
   ATP + dUDP <=> ADP + dUTP  (cytosol)
   Genes: 411903.6.peg.211

38. ATP:dUMP Phosphotransferase (URIDK3)
   ATP + dUMP <=> ADP + dUDP  (cytosol)
   Genes: 411903.6.peg.1915

39. Uridine triphosphate:AMP phosphotransferase (UTPATPT)
   AMP + UTP <=> ADP + UDP  (cytosol)
   Genes: 411903.6.peg.1181

40. 5-Nucleotidase (dAMP) (NTD6), EC 3.1.3.5, 3.1.3.89
   dAMP(2-) + H2O => 2-deoxyadenosine + phosphate  (cytosol)
   Genes: 411903.6.peg.932

41. 5-Nucleotidase (AMP) (NTD7), EC 3.1.3.5
   AMP + H2O => Adenosine + phosphate  (cytosol)
   Genes: 411903.6.peg.932

42. 5-Nucleotidase (dGMP) (NTD8), EC 3.1.3.5, 3.1.3.89
   dGMP + H2O => Deoxyguanosine + phosphate  (cytosol)
   Genes: 411903.6.peg.932

43. ribonucleoside-triphosphate reductase (ATP) (RNTR1), EC 1.17.4.2
   ATP + Reduced thioredoxin => dATP + H2O + Oxidized thioredoxin  (cytosol)
   Genes: 411903.6.peg.428

44. ribonucleoside-triphosphate reductase (GTP) (RNTR2), EC 1.17.4.2
   GTP + Reduced thioredoxin => dGTP + H2O + Oxidized thioredoxin  (cytosol)
   Genes: 411903.6.peg.428

45. Thymidylate Synthase (TMDS), EC 2.1.1.45
   dUMP + 5,10-Methylenetetrahydrofolate => 7,8-Dihydrofolate + dTMP  (cytosol)
   Genes: 411903.6.peg.90

46. DTMP Kinase (DTMPK), EC 2.7.4.12, 2.7.4.13, 2.7.4.9
   ATP + dTMP => ADP + dTDP  (cytosol)
   Genes: 411903.6.peg.2029

47. adenylate kinase (dTTP) (ADK10)
   AMP + dTTP <=> ADP + dTDP  (cytosol)
   Genes: 411903.6.peg.1181

48. Nucleoside-Diphosphate Kinase (ATP:dTDP) (NDPK4), EC 2.7.4.6
   ATP + dTDP <=> ADP + dTTP  (cytosol)
   Genes: 411903.6.peg.211

49. UMP Kinase (UMPK), EC 2.7.4.14, 2.7.4.22, 2.7.4.4
   ATP + UMP <=> ADP + UDP  (cytosol)
   Genes: 411903.6.peg.1915

50. ITPcytidine 5-phosphotransferase (CYTDK3)
   Cytidine + ITP(3-) => CMP + H+ + IDP(3-)  (cytosol)
   Genes: 411903.6.peg.1650 or 411903.6.peg.1855

51. Nucleoside-Diphosphate Kinase (ATP:IDP) (NDPK9), EC 2.7.4.6
   ATP + IDP(3-) <=> ADP + ITP(3-)  (cytosol)
   Genes: 411903.6.peg.211

Genes: 411903.6.peg.1196, 411903.6.peg.1181, 411903.6.peg.1677, 411903.6.peg.1679, 411903.6.peg.308, 411903.6.peg.1650, 411903.6.peg.1855, 411903.6.peg.1786, 411903.6.peg.1933, 411903.6.peg.2029, 411903.6.peg.635, 411903.6.peg.2076, 411903.6.peg.996, 411903.6.peg.116, 411903.6.peg.211, 411903.6.peg.932, 411903.6.peg.76, 411903.6.peg.428, 411903.6.peg.90, 411903.6.peg.1915